Unassigned in Escherichia coli KTE89
Subsystem of AGORA2 Escherichia coli KTE89, a genome-scale metabolic model of Escherichia coli KTE89, version 2.01. It holds 5 reactions and 8 genes.

- ATP + proton + Propionate → Propinol adenylate + Diphosphate in the cytosol. Propanoate:CoA ligase (AMP-forming) irreversible, encoded by WP_000078222.1 or A1W9_RS02870.
- Propinol adenylate + Coenzyme A ⇌ AMP + proton + Propanoyl-CoA in the cytosol. Propinol Adenylate:Coa Ligase (AMP-Forming) Ec:6.2.1.17 Ec:6.2.1.1, encoded by WP_000078222.1 or A1W9_RS02870.
- ATP + D-glycerate → 3-Phospho-D-glycerate + ADP + proton in the cytosol. ATP:(R)-Glycerate 3-Phosphotransferase Ec:2.7.1.31, encoded by (A1W9_RS21575 or WP_001350199.1) or (A1W9_RS15855 or A1W9_RS11770 or WP_001350223.1).
- Isocitrate + Nicotinamide adenine dinucleotide phosphate ⇌ oxalatosuccinate(3-) + proton + Nicotinamide adenine dinucleotide phosphate - reduced in the cytosol. Isocitrate:NADP+ Oxidoreductase (Decarboxylating) Ec:1.1.1.42, encoded by A1W9_RS17995.
- oxalatosuccinate(3-) + proton → 2-Oxoglutarate + Carbon dioxide in the cytosol. Oxalosuccinate:NADP+ Oxidoreductase (Decarboxylating) Ec:1.1.1.42, encoded by A1W9_RS17995.

Genes: A1W9_RS17995, WP_000078222.1, A1W9_RS02870, A1W9_RS21575, WP_001350199.1, A1W9_RS15855, A1W9_RS11770, WP_001350223.1